Pentose phosphate pathway in Lactobacillus gastricus DSM 16045
Subsystem of EMBL GEMs Lactobacillus gastricus DSM 16045, a genome-scale metabolic model of Lactobacillus gastricus DSM 16045. It holds 9 reactions and 7 genes.
The model file names no subsystems; reactions are grouped by the subsystem or pathway that their identifiers have in BiGG, VMH, KEGG or MetaCyc, so a group may be only a fragment of its pathway.

1. Glucose 6-phosphate dehydrogenase (G6PDH2r), EC 1.1.1.49
   D-Glucose 6-phosphate + Nicotinamide adenine dinucleotide phosphate ⇌ 6-phospho-D-glucono-1,5-lactone + H+ + Nicotinamide adenine dinucleotide phosphate - reduced  (cytosol)
   Genes: WP_056936768.1

2. 6-phosphogluconolactonase (PGL), EC 3.1.1.31
   6-phospho-D-glucono-1,5-lactone + H2O → 6-Phospho-D-gluconate + H+  (cytosol)
   Genes: WP_056937026.1

3. Phosphogluconate dehydrogenase (GND), EC 1.1.1.44
   6-Phospho-D-gluconate + Nicotinamide adenine dinucleotide phosphate → CO2 + Nicotinamide adenine dinucleotide phosphate - reduced + D-Ribulose 5-phosphate  (cytosol)
   Genes: WP_007121821.1

4. Ribulose 5-phosphate 3-epimerase (RPE), EC 5.1.3.1
   D-Ribulose 5-phosphate ⇌ D-Xylulose 5-phosphate  (cytosol)
   Genes: WP_056937681.1

5. Transketolase (TKT1), EC 2.2.1.1
   Alpha-D-Ribose 5-phosphate + D-Xylulose 5-phosphate ⇌ Glyceraldehyde 3-phosphate + Sedoheptulose 7-phosphate  (cytosol)

6. Transaldolase (TALA), EC 2.2.1.2
   Glyceraldehyde 3-phosphate + Sedoheptulose 7-phosphate ⇌ D-Erythrose 4-phosphate + D-Fructose 6-phosphate  (cytosol)

7. Transketolase (TKT2), EC 2.2.1.1
   D-Erythrose 4-phosphate + D-Xylulose 5-phosphate ⇌ D-Fructose 6-phosphate + Glyceraldehyde 3-phosphate  (cytosol)

8. Ribose-5-phosphate isomerase (RPI), EC 5.3.1.6
   Alpha-D-Ribose 5-phosphate ⇌ D-Ribulose 5-phosphate  (cytosol)
   Genes: WP_056936753.1 or WP_056937705.1

9. Glucose 6 phosphate isomerase (G6PI), EC 5.3.1.9
   D-Glucose 6-phosphate ⇌ Beta D glucose 6 phosphate  (cytosol)
   Genes: WP_056937460.1

Genes: WP_056936768.1, WP_056937460.1, WP_007121821.1, WP_056937026.1, WP_056937681.1, WP_056936753.1, WP_056937705.1